Reactions with no subsystem in Microcystis aeruginosa PCC 9432 (part 1 of 3)
Subsystem of Microcystis_aeruginosa_PCC_9432_net_KBase_model (jackmeersman/ComputationalBiologyResearch), a genome-scale metabolic model of Microcystis aeruginosa PCC 9432. It holds 326 reactions and 304 genes.

1. quinone reductase (rxn08977_c0), EC 1.6.5.2, 1.6.99.6
   NADPH + H+ + Ubiquinone-8 → NADP + Ubiquinol-8  (cytosol_0)
   Genes: (kb|g.24951.CDS.2774) and (kb|g.24951.CDS.1354) and (kb|g.24951.CDS.3216) and (kb|g.24951.CDS.1542 or kb|g.24951.CDS.3104) and (kb|g.24951.CDS.2070 or kb|g.24951.CDS.2563 or kb|g.24951.CDS.274)

2. Biotin synthase (rxn08180_c0), EC 2.8.1.6
   S-Adenosyl-L-methionine + S + Dethiobiotin → L-Methionine + H+ + BIOT + 5'-Deoxyadenosine  (cytosol_0)
   Genes: kb|g.24951.CDS.3704

3. aminopeptidase (rxn12635_c0), EC 3.4.13.18
   H2O + Gly-Met ⇌ Glycine + L-Methionine  (cytosol_0)
   Genes: ((kb|g.24951.CDS.4654 or kb|g.24951.CDS.272)) or ((kb|g.24951.CDS.4349))

4. aminopeptidase (rxn12637_c0), EC 3.4.13.18
   H2O + gly-asp-L ⇌ Glycine + L-Aspartate  (cytosol_0)
   Genes: ((kb|g.24951.CDS.272 or kb|g.24951.CDS.4654)) or ((kb|g.24951.CDS.4349))

5. Gly-Phe aminopeptidase (rxn12846_c0), EC 3.4.11.2
   H2O + Gly-Phe ⇌ Glycine + L-Phenylalanine  (cytosol_0)
   Genes: ((kb|g.24951.CDS.4654 or kb|g.24951.CDS.272)) or ((kb|g.24951.CDS.4349))

6. aminopeptidase (rxn12641_c0), EC 3.4.13.18
   H2O + L-alanylglycine ⇌ Glycine + L-Alanine  (cytosol_0)
   Genes: ((kb|g.24951.CDS.272 or kb|g.24951.CDS.4654)) or ((kb|g.24951.CDS.4349))

7. Gly-Try aminopeptidase (rxn12847_c0), EC 3.4.11.2
   H2O + Gly-Tyr ⇌ Glycine + L-Tyrosine  (cytosol_0)
   Genes: ((kb|g.24951.CDS.4654 or kb|g.24951.CDS.272)) or ((kb|g.24951.CDS.4349))

8. aminopeptidase (rxn12646_c0), EC 3.4.13.18
   H2O + Gly-Gln ⇌ Glycine + L-Glutamine  (cytosol_0)
   Genes: ((kb|g.24951.CDS.272 or kb|g.24951.CDS.4654)) or ((kb|g.24951.CDS.4349))

9. Gly-Cys aminopeptidase (rxn12844_c0), EC 3.4.11.2
   H2O + Gly-Cys ⇌ Glycine + L-Cysteine  (cytosol_0)
   Genes: ((kb|g.24951.CDS.272 or kb|g.24951.CDS.4654)) or ((kb|g.24951.CDS.4349))

10. methionyl aminopeptidase (rxn12634_c0)
   H2O + gly-glu-L ⇌ L-Glutamate + Glycine  (cytosol_0)
   Genes: ((kb|g.24951.CDS.4654 or kb|g.24951.CDS.272)) or ((kb|g.24951.CDS.4349))

11. 10-Formyltetrahydrofolate:L-glutamate ligase (ADP-forming) (rxn01210_c0), EC 6.3.2.12, 6.3.2.17
   ATP + L-Glutamate + 10-Formyltetrahydrofolate → ADP + Phosphate + H+ + 10-Formyl-THF-L-glutamate  (cytosol_0)
   Genes: (kb|g.24951.CDS.4300) and (kb|g.24951.CDS.4300)

12. methionyl aminopeptidase (rxn12640_c0)
   H2O + ala-L-glu-L ⇌ L-Glutamate + L-Alanine  (cytosol_0)
   Genes: ((kb|g.24951.CDS.4654 or kb|g.24951.CDS.272)) or ((kb|g.24951.CDS.4349))

13. 4-Hydroxy-L-glutamate:2-oxoglutarate aminotransferase (rxn02339_c0), EC 2.6.1.23
   2-Oxoglutarate + 4-Hydroxy-L-glutamate ⇌ L-Glutamate + 4-Hydroxy-2-oxoglutarate  (cytosol_0)
   Genes: kb|g.24951.CDS.583 or kb|g.24951.CDS.4503 or kb|g.24951.CDS.1066 or kb|g.24951.CDS.360

14. Hydrogenobyrinate  <=> Hydrogenobyrinate a,c diamide (rxn11544_c0)
   H2O + 2 ATP + 2 L-Glutamine + Hydrogenobyrinate ⇌ 2 ADP + PPi + 2 L-Glutamate + H+ + Hydrogenobyrinate diamide  (cytosol_0)
   Genes: kb|g.24951.CDS.2034 or kb|g.24951.CDS.3914 or kb|g.24951.CDS.556 or kb|g.24951.CDS.4668

15. ATP:L-glutamate 1-phosphotransferase (rxn00181_c0), EC 2.7.2.13
   ATP + L-Glutamate + H+ ⇌ ADP + L-Glutamyl 1-phosphate  (cytosol_0)
   Genes: kb|g.24951.CDS.2686

16. GramNegativeBiomass auto biomass (biomass0)
   0.241799 L-Isoleucine + 0.010648 Anteisoheptadecanoylcardiolipin (B. subtilis) + 0.00309647 2-Demethylmenaquinone 8 + 0.010648 Dianteisoheptadecanoylphosphatidylglycerol + 0.0761465 L-Cysteine + 0.00309647 Siroheme + 0.127801 L-Methionine + 0.135407 GTP + DNA replication + 0.00309647 NAD + 0.010648 Phosphatidylglycerol dioctadecanoyl + 0.00309647 GSH + 0.200831 L-Aspartate + 0.00309647 Fe2+ + 0.00309647 Co2+ + 0.219088 L-Glutamate + 0.154519 L-Phenylalanine + 0.00309647 Ca2+ + 0.010648 Diisoheptadecanoylphosphatidylglycerol + 0.00309647 Menaquinone 8 + 0.00309647 NADP + 0.00309647 Cu2+ + 0.00309647 Ubiquinone-8 + 0.0472019 L-Tryptophan + 0.179456 L-Serine + 0.00309647 10-Formyltetrahydrofolate + Protein biosynthesis + 0.0908319 UTP + 0.010648 Dianteisoheptadecanoylphosphatidylethanolamine + 0.285438 L-Lysine + 0.00309647 Putrescine + 0.00309647 5-Methyltetrahydrofolate + 0.0136301 dCTP + 0.00309647 K+ + 0.0184137 dATP + 0.200831 L-Asparagine + 0.219088 L-Glutamine + 0.00309647 Mg + 0.211073 L-Threonine + 0.00309647 Pyridoxal phosphate + 0.0841036 CTP + 40.1102 ATP + 0.00309647 Calomide + 0.00309647 FAD + 0.00309647 Mn2+ + 0.0792636 L-Histidine + 0.00309647 ACP + 0.00309647 Riboflavin + RNA transcription + 0.00309647 Zn2+ + 0.0184137 TTP + 0.00309647 fe3 + 0.010648 Stearoylcardiolipin (B. subtilis) + 0.246697 L-Arginine + 0.352233 L-Valine + 0.0250106 core oligosaccharide lipid A + 0.50987 Glycine + 0.010648 phosphatidylethanolamine dioctadecanoyl + 0.0250106 Bactoprenyl diphosphate + 0.00309647 CoA + 0.00309647 TPP + 0.375389 L-Leucine + 35.5403 H2O + 0.00309647 Cl- + 0.00309647 Heme + 0.120677 L-Tyrosine + 0.00309647 S-Adenosyl-L-methionine + 0.427934 L-Alanine + 0.0136301 dGTP + 0.00309647 Spermidine + 0.0250106 Peptidoglycan polymer (n subunits) + 0.00309647 Tetrahydrofolate + 0.184355 L-Proline + 0.010648 Isoheptadecanoylcardiolipin (B. subtilis) + 0.010648 Diisoheptadecanoylphosphatidylethanolamine + 0.00309647 Sulfate → 39.9969 Phosphate + 40 ADP + 0.00309647 Cobinamide + 0.484606 PPi + 40 H+ + Biomass + 0.00309647 Dimethylbenzimidazole + 0.00309647 apo-ACP + 0.0250106 Peptidoglycan polymer (n-1 subunits)  (cytosol_0)

17. Teichoic acid (glucose substituted) export (rxn10195_c0), EC 3.6.3.40
   Prenol-45n teichoic acid-glucose substituted + Peptidoglycan polymer (n-1 subunits) ⇌ H+ + Undecaprenylphosphate + glycerol teichoic acid (n=45), linked, glucose substituted  (cytosol_0)
   Genes: kb|g.24951.CDS.4536

18. Teichoic acid (unsubstituted) export (rxn10194_c0), EC 3.6.3.40
   Prenol-45n teichoic acid + Peptidoglycan polymer (n-1 subunits) ⇌ H+ + Undecaprenylphosphate + glycerol teichoic acid (n=45), linked, unsubstituted  (cytosol_0)
   Genes: kb|g.24951.CDS.4536

19. Teichoic acid (D-alanine substituted) export (rxn10196_c0), EC 3.6.3.40
   Prenol-45n teichoic acid-alanine substituted + Peptidoglycan polymer (n-1 subunits) ⇌ H+ + Undecaprenylphosphate + glycerol teichoic acid (n=45), linked, D-ala substituted  (cytosol_0)
   Genes: kb|g.24951.CDS.4536

20. Peptidoglycan subunit synthesis (rxn10199_c0)
   Undecaprenyl-diphospho-N-acetylmuramoyl--N-acetylglucosamine-L-ala-D-glu-meso-2-6-diaminopimeloyl-D-ala-D-ala + Peptidoglycan polymer (n-1 subunits) ⇌ Bactoprenyl diphosphate + Peptidoglycan polymer (n subunits)  (cytosol_0)
   Genes: kb|g.24951.CDS.4343 or kb|g.24951.CDS.4551 or kb|g.24951.CDS.2689

21. methionyl aminopeptidase (rxn12644_c0)
   H2O + ala-L-Thr-L ⇌ L-Alanine + L-Threonine  (cytosol_0)
   Genes: ((kb|g.24951.CDS.4654 or kb|g.24951.CDS.272)) or ((kb|g.24951.CDS.4349))

22. aminopeptidase (rxn12639_c0), EC 3.4.13.18
   H2O + Ala-Gln ⇌ L-Alanine + L-Glutamine  (cytosol_0)
   Genes: ((kb|g.24951.CDS.4654 or kb|g.24951.CDS.272)) or ((kb|g.24951.CDS.4349))

23. aminopeptidase (rxn12633_c0), EC 3.4.13.18
   H2O + ala-L-asp-L ⇌ L-Alanine + L-Aspartate  (cytosol_0)
   Genes: ((kb|g.24951.CDS.272 or kb|g.24951.CDS.4654)) or ((kb|g.24951.CDS.4349))

24. aminopeptidase (rxn12642_c0), EC 3.4.13.18
   H2O + Ala-His ⇌ L-Alanine + L-Histidine  (cytosol_0)
   Genes: ((kb|g.24951.CDS.272 or kb|g.24951.CDS.4654)) or ((kb|g.24951.CDS.4349))

25. methionyl aminopeptidase (rxn12636_c0)
   H2O + H+ + met-L-ala-L ⇌ L-Alanine + L-Methionine  (cytosol_0)
   Genes: ((kb|g.24951.CDS.4654 or kb|g.24951.CDS.272)) or ((kb|g.24951.CDS.4349))

26. L-Histidinol:NAD+ oxidoreductase (rxn00859_c0), EC 1.1.1.23
   H2O + 2 NAD + L-Histidinol ⇌ 2 NADH + 3 H+ + L-Histidine  (cytosol_0)
   Genes: kb|g.24951.CDS.3158 or kb|g.24951.CDS.4823

27. Gly-Leu aminopeptidase (rxn12845_c0), EC 3.4.11.2
   H2O + Gly-Leu ⇌ Glycine + L-Leucine  (cytosol_0)
   Genes: ((kb|g.24951.CDS.4654 or kb|g.24951.CDS.272)) or ((kb|g.24951.CDS.4349))

28. Glycodeoxycholate amidohydrolase (rxn03094_c0), EC 3.5.1.24
   H2O + Glycodeoxycholate ⇌ Glycine + Deoxycholate  (cytosol_0)
   Genes: kb|g.24951.CDS.533 or kb|g.24951.CDS.2788 or kb|g.24951.CDS.2512 or kb|g.24951.CDS.1287 or kb|g.24951.CDS.1677

29. methionyl aminopeptidase (rxn12645_c0)
   H2O + gly-asn-L ⇌ Glycine + L-Asparagine  (cytosol_0)
   Genes: ((kb|g.24951.CDS.4654 or kb|g.24951.CDS.272)) or ((kb|g.24951.CDS.4349))

30. Taurodeoxycholate amidohydrolase (rxn03095_c0), EC 3.5.1.24
   H2O + Taurodeoxycholate ⇌ Taurine + Deoxycholate  (cytosol_0)
   Genes: kb|g.24951.CDS.1677 or kb|g.24951.CDS.2512 or kb|g.24951.CDS.533 or kb|g.24951.CDS.2788 or kb|g.24951.CDS.1287

31. thiazole phosphate synthesis (rxn09310_c0)
   ATP + L-Tyrosine + L-Cysteine + 1-deoxy-D-xylulose5-phosphate → H2O + CO2 + PPi + AMP + L-Alanine + 2 H+ + 4-Methyl-5--2-phosphoethyl-thiazole + 4-Hydroxy-benzylalcohol  (cytosol_0)
   Genes: (kb|g.24951.CDS.2703 or kb|g.24951.CDS.4011 or kb|g.24951.CDS.3130 or kb|g.24951.CDS.1507 or kb|g.24951.CDS.2519) and (kb|g.24951.CDS.2036) and (kb|g.24951.CDS.3840) and (kb|g.24951.CDS.4373)

32. Biotin:apo-[propionyl-CoA:carbon-dioxide ligase (ADP-forming)] (rxn06734_c0), EC 6.3.4.10
   ATP + BIOT + Apo-[propionyl-CoA-carboxylase (ATP-hydrolysing)] ⇌ PPi + AMP + H+ + Holo-[propionyl-CoA-carboxylase (ATP-hydrolysing)]  (cytosol_0)
   Genes: kb|g.24951.CDS.382

33. FACOAL160(ISO) (rxn05250_c0), EC 6.2.1.3
   ATP + CoA + fa6 → PPi + AMP + fa6coa  (cytosol_0)
   Genes: kb|g.24951.CDS.3731 or kb|g.24951.CDS.3490 or kb|g.24951.CDS.1173 or kb|g.24951.CDS.673 or kb|g.24951.CDS.265 or kb|g.24951.CDS.323 or kb|g.24951.CDS.3832 or kb|g.24951.CDS.81 or kb|g.24951.CDS.409 or kb|g.24951.CDS.1755 or kb|g.24951.CDS.1482 or kb|g.24951.CDS.213 or kb|g.24951.CDS.3385 or kb|g.24951.CDS.3497 or kb|g.24951.CDS.340 or kb|g.24951.CDS.1943 or kb|g.24951.CDS.3655 or kb|g.24951.CDS.3078 or kb|g.24951.CDS.3408 or kb|g.24951.CDS.518 or kb|g.24951.CDS.1832

34. isohexadecanoyl-1-acylglycerol-3-phosphate O-acyltransferase (rxn10219_c0), EC 2.3.1.51
   fa6coa + 1-isohexadecanoyl-sn-glycerol 3-phosphate → CoA + H+ + 1,2-diisohexadecanoyl-sn-glycerol 3-phosphate  (cytosol_0)
   Genes: kb|g.24951.CDS.1796

35. isohexadecanoyl-phosphatidate cytidylyltransferase (rxn10225_c0), EC 2.7.7.41
   CTP + 1,2-diisohexadecanoyl-sn-glycerol 3-phosphate ⇌ PPi + H+ + CDP-1,2-diisohexadecanoylglycerol  (cytosol_0)
   Genes: kb|g.24951.CDS.1100

36. isohexadecanoyl-CDPdiacylglycerol:sn-glycerol-3-phosphate 3-phosphatidyltransferase (rxn10264_c0), EC 2.7.8.5
   Glycerol-3-phosphate + CDP-1,2-diisohexadecanoylglycerol ⇌ CMP + Diisohexadecanoylphosphatidylglycerophosphate  (cytosol_0)
   Genes: kb|g.24951.CDS.4881

37. isohexadecanoyl-Diacylglycerol kinase (rxn10258_c0), EC 2.7.1.107
   ATP + 1,2-Diisohexadecanoyl-sn-glycerol ⇌ ADP + 1,2-diisohexadecanoyl-sn-glycerol 3-phosphate  (cytosol_0)
   Genes: kb|g.24951.CDS.247

38. isohexadecanoyl-glycerol-3-phosphate O-acyltransferase (rxn10210_c0), EC 2.3.1.15
   Glycerol-3-phosphate + fa6coa → CoA + 1-isohexadecanoyl-sn-glycerol 3-phosphate  (cytosol_0)
   Genes: (kb|g.24951.CDS.4410) and (kb|g.24951.CDS.2565)

39. 14-methyl-pentadecanoyl-ACP:[acyl-carrier-protein] transferase (rxn05456_c0), EC 2.3.1.0
   CoA + 2 H+ + 14-methyl-pentadecanoyl-ACP ⇌ fa6coa + ACP  (cytosol_0)
   Genes: kb|g.24951.CDS.4678 or kb|g.24951.CDS.1183 or kb|g.24951.CDS.1037 or kb|g.24951.CDS.1056 or kb|g.24951.CDS.4093

40. Acyl carrier protein acetyltransferase (rxn05457_c0)
   CoA + Myristoyl-ACP ⇌ Myristoyl-CoA + ACP  (cytosol_0)
   Genes: kb|g.24951.CDS.1037 or kb|g.24951.CDS.1183 or kb|g.24951.CDS.4093 or kb|g.24951.CDS.1056 or kb|g.24951.CDS.4678

41. myristoyl-glycerol-3-phosphate O-acyltransferase (rxn10203_c0), EC 2.3.1.15
   Glycerol-3-phosphate + Myristoyl-CoA → CoA + 1-tetradecanoyl-sn-glycerol 3-phosphate  (cytosol_0)
   Genes: (kb|g.24951.CDS.2565) and (kb|g.24951.CDS.4410)

42. 1-tetradecanoyl-sn-glycerol 3-phosphate O-acyltransferase (n-C14:0) (rxn08084_c0), EC 2.3.1.51
   H+ + Myristoyl-ACP + 1-tetradecanoyl-sn-glycerol 3-phosphate → ACP + 1,2-ditetradecanoyl-sn-glycerol 3-phosphate  (cytosol_0)
   Genes: kb|g.24951.CDS.1796

43. stearyl-ACP:[acyl-carrier-protein] transferase (rxn05459_c0), EC 2.3.1.3
   CoA + H+ + Octodecanoyl-ACP ⇌ strcoa + ACP  (cytosol_0)
   Genes: kb|g.24951.CDS.1037 or kb|g.24951.CDS.1183 or kb|g.24951.CDS.4093 or kb|g.24951.CDS.1056 or kb|g.24951.CDS.4678

44. stearoyl-1-acylglycerol-3-phosphate O-acyltransferase (rxn10213_c0), EC 2.3.1.51
   H+ + strcoa + 1-octadecanoyl-sn-glycerol 3-phosphate → CoA + 1,2-dioctadecanoyl-sn-glycerol 3-phosphate  (cytosol_0)
   Genes: kb|g.24951.CDS.1796

45. CDP-diacylglycerol synthetase (n-C18:0) (rxn08311_c0), EC 2.7.7.41
   CTP + 1,2-dioctadecanoyl-sn-glycerol 3-phosphate ⇌ PPi + H+ + CDP-1,2-dioctadecanoylglycerol  (cytosol_0)
   Genes: kb|g.24951.CDS.1100

46. Phosphatidylglycerol synthase (n-C18:0) (rxn09113_c0), EC 2.7.8.5
   Glycerol-3-phosphate + CDP-1,2-dioctadecanoylglycerol ⇌ CMP + Phosphatidylglycerophosphate dioctadecanoyl  (cytosol_0)
   Genes: kb|g.24951.CDS.4881

47. phosphatidylglycerol phosphate phosphatase (n-C18:0) (rxn09106_c0), EC 3.1.3.27
   Phosphatidylglycerophosphate dioctadecanoyl + H2O → Phosphate + Phosphatidylglycerol dioctadecanoyl + H+  (cytosol_0)
   Genes: unknown gene

48. stearoyl-cardiolipin synthase (rxn10336_c0)
   2 Phosphatidylglycerol dioctadecanoyl → Stearoylcardiolipin (B. subtilis) + Glycerol  (cytosol_0)
   Genes: unknown gene

49. Phosphatidylserine syntase (n-C18:0) (rxn09210_c0), EC 2.7.8.8
   L-Serine + CDP-1,2-dioctadecanoylglycerol → 2 H+ + CMP + phosphatidylserine dioctadecanoyl  (cytosol_0)
   Genes: unknown gene

50. Phosphatidylserine decarboxylase (n-C18:0) (rxn09202_c0), EC 4.1.1.65
   2 H+ + phosphatidylserine dioctadecanoyl → CO2 + phosphatidylethanolamine dioctadecanoyl  (cytosol_0)
   Genes: unknown gene

51. diacylglycerol kinase (n-C18:0) (rxn08299_c0), EC 2.7.1.107
   ATP + 1,2-Diacyl-sn-glycerol dioctadecanoyl ⇌ ADP + 1,2-dioctadecanoyl-sn-glycerol 3-phosphate  (cytosol_0)
   Genes: kb|g.24951.CDS.247

52. 13-methyl-tetra-decanoyl-ACP:[acyl-carrier-protein] transferase (rxn05453_c0), EC 2.3.1.0
   CoA + 2 H+ + 13-methyl-tetra-decanoyl-ACP ⇌ fa3coa + ACP  (cytosol_0)
   Genes: kb|g.24951.CDS.1056 or kb|g.24951.CDS.4093 or kb|g.24951.CDS.1183 or kb|g.24951.CDS.1037 or kb|g.24951.CDS.4678

53. isopentadecanoyl-glycerol-3-phosphate O-acyltransferase (rxn10208_c0), EC 2.3.1.15
   Glycerol-3-phosphate + fa3coa → CoA + 1-isopentadecanoyl-sn-glycerol 3-phosphate  (cytosol_0)
   Genes: (kb|g.24951.CDS.2565) and (kb|g.24951.CDS.4410)

54. isopentadecanoyl-1-acylglycerol-3-phosphate O-acyltransferase (rxn10217_c0), EC 2.3.1.51
   fa3coa + 1-isopentadecanoyl-sn-glycerol 3-phosphate → CoA + H+ + 1,2-diisopentadecanoyl-sn-glycerol 3-phosphate  (cytosol_0)
   Genes: kb|g.24951.CDS.1796

55. isopentadecanoyl-Diacylglycerol kinase (rxn10256_c0), EC 2.7.1.107
   ATP + 1,2-Diisopentadecanoyl-sn-glycerol ⇌ ADP + 1,2-diisopentadecanoyl-sn-glycerol 3-phosphate  (cytosol_0)
   Genes: kb|g.24951.CDS.247

56. isopentadecanoyl-phosphatidate cytidylyltransferase (rxn10223_c0), EC 2.7.7.41
   CTP + 1,2-diisopentadecanoyl-sn-glycerol 3-phosphate ⇌ PPi + H+ + CDP-1,2-diisopentadecanoylglycerol  (cytosol_0)
   Genes: kb|g.24951.CDS.1100

57. isopentadecanoyl-CDPdiacylglycerol:sn-glycerol-3-phosphate 3-phosphatidyltransferase (rxn10262_c0), EC 2.7.8.5
   Glycerol-3-phosphate + CDP-1,2-diisopentadecanoylglycerol ⇌ CMP + Diisopentadecanoylphosphatidylglycerophosphate  (cytosol_0)
   Genes: kb|g.24951.CDS.4881

58. 2-methylbutanoyl-CoA:[acyl-carrier-protein] transferase (rxn05358_c0), EC 2.3.1.0
   2-Methylbutyryl-CoA + ACP ⇌ CoA + H+ + 2-methylbutyryl-ACP  (cytosol_0)
   Genes: kb|g.24951.CDS.1056 or kb|g.24951.CDS.4093 or kb|g.24951.CDS.1183 or kb|g.24951.CDS.1037 or kb|g.24951.CDS.4678

59. 4-methyl-3-oxo-hexanoyl-ACP:malonyl-[acyl-carrier-protein] C-acyltransferase (decarboxylating) (rxn05359_c0), EC 2.3.1.0
   Malonyl-acyl-carrierprotein- + 2-methylbutyryl-ACP → CO2 + ACP + 4-methyl-3-oxo-hexanoyl-ACP  (cytosol_0)
   Genes: (kb|g.24951.CDS.4448) and (kb|g.24951.CDS.2668 or kb|g.24951.CDS.1385)

60. 2-methylpropionyl-CoA:[acyl-carrier-protein] transferase (rxn05408_c0), EC 2.3.1.0
   Isobutyryl-CoA + ACP ⇌ CoA + H+ + isobutyryl-ACP  (cytosol_0)
   Genes: kb|g.24951.CDS.1056 or kb|g.24951.CDS.4093 or kb|g.24951.CDS.1183 or kb|g.24951.CDS.1037 or kb|g.24951.CDS.4678

61. 2-methylpropionyl-ACP:malonyl-[acyl-carrier-protein] C-acyltransferase (decarboxylating) (rxn05409_c0), EC 2.3.1.0
   Malonyl-acyl-carrierprotein- + isobutyryl-ACP → CO2 + ACP + 4-methyl-3-oxo-pentanoyl-ACP  (cytosol_0)
   Genes: (kb|g.24951.CDS.4448) and (kb|g.24951.CDS.1385 or kb|g.24951.CDS.2668)

62. 14-methyl-hexa-decanoyl-ACP:[acyl-carrier-protein] transferase (rxn05452_c0), EC 2.3.1.0
   CoA + 2 H+ + 14-methyl-hexa-decanoyl-ACP ⇌ fa12coa + ACP  (cytosol_0)
   Genes: kb|g.24951.CDS.1183 or kb|g.24951.CDS.1037 or kb|g.24951.CDS.1056 or kb|g.24951.CDS.4093 or kb|g.24951.CDS.4678

63. anteisoheptadecanoyl-1-acylglycerol-3-phosphate O-acyltransferase (rxn10215_c0), EC 2.3.1.51
   fa12coa + 1-anteisoheptadecanoyl-sn-glycerol 3-phosphate → CoA + H+ + 1,2-dianteisoheptadecanoyl-sn-glycerol 3-phosphate  (cytosol_0)
   Genes: kb|g.24951.CDS.1796

64. anteisoheptadecanoyl-Diacylglycerol kinase (rxn10254_c0), EC 2.7.1.107
   ATP + 1,2-Dianteisoheptadecanoyl-sn-glycerol ⇌ ADP + 1,2-dianteisoheptadecanoyl-sn-glycerol 3-phosphate  (cytosol_0)
   Genes: kb|g.24951.CDS.247

65. anteisoheptadecanoyl-phosphatidate cytidylyltransferase (rxn10221_c0), EC 2.7.7.41
   CTP + 1,2-dianteisoheptadecanoyl-sn-glycerol 3-phosphate ⇌ PPi + H+ + CDP-1,2-dianteisoheptadecanoylglycerol  (cytosol_0)
   Genes: kb|g.24951.CDS.1100

66. anteisoheptadecanoyl-CDPdiacylglycerol:sn-glycerol-3-phosphate 3-phosphatidyltransferase (rxn10260_c0), EC 2.7.8.5
   Glycerol-3-phosphate + CDP-1,2-dianteisoheptadecanoylglycerol ⇌ CMP + Dianteisoheptadecanoylphosphatidylglycerophosphate  (cytosol_0)
   Genes: kb|g.24951.CDS.4881

67. anteisoheptadecanoyl-Phosphatidylglycerophosphate phosphohydrolase (rxn10266_c0), EC 3.1.3.27
   Dianteisoheptadecanoylphosphatidylglycerophosphate + H2O → Dianteisoheptadecanoylphosphatidylglycerol + Phosphate + H+  (cytosol_0)
   Genes: unknown gene

68. anteisoheptadecanoyl-cardiolipin synthase (rxn10338_c0)
   2 Dianteisoheptadecanoylphosphatidylglycerol → Glycerol + Anteisoheptadecanoylcardiolipin (B. subtilis)  (cytosol_0)
   Genes: unknown gene

69. anteisoheptadecanoyl-CDPdiacylglycerol-serine O-phosphatidyltransferase (rxn10227_c0), EC 2.7.8.8
   L-Serine + CDP-1,2-dianteisoheptadecanoylglycerol → 2 H+ + Dianteisoheptadecanoylphosphatidylserine + CMP  (cytosol_0)
   Genes: unknown gene

70. anteisoheptadecanoyl-phosphatidylserine decarboxylase (rxn10233_c0), EC 4.1.1.65
   Dianteisoheptadecanoylphosphatidylserine + 2 H+ → Dianteisoheptadecanoylphosphatidylethanolamine + CO2  (cytosol_0)
   Genes: unknown gene

71. anteisoheptadecanoyl-glycerol-3-phosphate O-acyltransferase (rxn10206_c0), EC 2.3.1.15
   Glycerol-3-phosphate + fa12coa → CoA + 1-anteisoheptadecanoyl-sn-glycerol 3-phosphate  (cytosol_0)
   Genes: (kb|g.24951.CDS.4410) and (kb|g.24951.CDS.2565)

72. 12-methyl-tetra-decanoyl-ACP:[acyl-carrier-protein] transferase (rxn05451_c0), EC 2.3.1.0
   CoA + 2 H+ + 12-methyl-tetra-decanoyl-ACP ⇌ fa4coa + ACP  (cytosol_0)
   Genes: kb|g.24951.CDS.4678 or kb|g.24951.CDS.1037 or kb|g.24951.CDS.1183 or kb|g.24951.CDS.4093 or kb|g.24951.CDS.1056

73. anteisopentadecanoyl-glycerol-3-phosphate O-acyltransferase (rxn10209_c0), EC 2.3.1.15
   Glycerol-3-phosphate + fa4coa → CoA + 1-anteisopentadecanoyl-sn-glycerol 3-phosphate  (cytosol_0)
   Genes: (kb|g.24951.CDS.2565) and (kb|g.24951.CDS.4410)

74. anteisopentadecanoyl-1-acylglycerol-3-phosphate O-acyltransferase (rxn10218_c0), EC 2.3.1.51
   fa4coa + 1-anteisopentadecanoyl-sn-glycerol 3-phosphate → CoA + H+ + 1,2-dianteisopentadecanoyl-sn-glycerol 3-phosphate  (cytosol_0)
   Genes: kb|g.24951.CDS.1796

75. anteisopentadecanoyl-phosphatidate cytidylyltransferase (rxn10224_c0), EC 2.7.7.41
   CTP + 1,2-dianteisopentadecanoyl-sn-glycerol 3-phosphate ⇌ PPi + H+ + CDP-1,2-dianteisopentadecanoylglycerol  (cytosol_0)
   Genes: kb|g.24951.CDS.1100

76. anteisopentadecanoyl-CDPdiacylglycerol:sn-glycerol-3-phosphate 3-phosphatidyltransferase (rxn10263_c0), EC 2.7.8.5
   Glycerol-3-phosphate + CDP-1,2-dianteisopentadecanoylglycerol ⇌ CMP + Dianteisopentadecanoylphosphatidylglycerophosphate  (cytosol_0)
   Genes: kb|g.24951.CDS.4881

77. anteisopentadecanoyl-Diacylglycerol kinase (rxn10257_c0), EC 2.7.1.107
   ATP + 1,2-Dianteisopentadecanoyl-sn-glycerol ⇌ ADP + 1,2-dianteisopentadecanoyl-sn-glycerol 3-phosphate  (cytosol_0)
   Genes: kb|g.24951.CDS.247

78. 12-methyl-tridecanoyl-ACP:[acyl-carrier-protein] transferase (rxn05455_c0), EC 2.3.1.0
   CoA + 2 H+ + 12-methyl-tridecanoyl-ACP ⇌ fa1coa + ACP  (cytosol_0)
   Genes: kb|g.24951.CDS.4678 or kb|g.24951.CDS.4093 or kb|g.24951.CDS.1056 or kb|g.24951.CDS.1037 or kb|g.24951.CDS.1183

79. isotetradecanoyl-1-acylglycerol-3-phosphate O-acyltransferase (rxn10216_c0), EC 2.3.1.51
   fa1coa + 1-isotetradecanoyl-sn-glycerol 3-phosphate → CoA + H+ + 1,2-diisotetradecanoyl-sn-glycerol 3-phosphate  (cytosol_0)
   Genes: kb|g.24951.CDS.1796

80. isotetradecanoyl-phosphatidate cytidylyltransferase (rxn10222_c0), EC 2.7.7.41
   CTP + 1,2-diisotetradecanoyl-sn-glycerol 3-phosphate ⇌ PPi + H+ + CDP-1,2-diisotetradecanoylglycerol  (cytosol_0)
   Genes: kb|g.24951.CDS.1100

81. isotetradecanoyl-CDPdiacylglycerol:sn-glycerol-3-phosphate 3-phosphatidyltransferase (rxn10261_c0), EC 2.7.8.5
   Glycerol-3-phosphate + CDP-1,2-diisotetradecanoylglycerol ⇌ CMP + Diisotetradecanoylphosphatidylglycerophosphate  (cytosol_0)
   Genes: kb|g.24951.CDS.4881

82. isotetradecanoyl-Diacylglycerol kinase (rxn10255_c0), EC 2.7.1.107
   ATP + 1,2-Diisotetradecanoyl-sn-glycerol ⇌ ADP + 1,2-diisotetradecanoyl-sn-glycerol 3-phosphate  (cytosol_0)
   Genes: kb|g.24951.CDS.247

83. isotetradecanoyl-glycerol-3-phosphate O-acyltransferase (rxn10207_c0), EC 2.3.1.15
   Glycerol-3-phosphate + fa1coa → CoA + 1-isotetradecanoyl-sn-glycerol 3-phosphate  (cytosol_0)
   Genes: (kb|g.24951.CDS.4410) and (kb|g.24951.CDS.2565)

84. 15-methyl-hexa-decanoyl-ACP:[acyl-carrier-protein] transferase (rxn05454_c0), EC 2.3.1.0
   CoA + 2 H+ + 15-methyl-hexa-decanoyl-ACP ⇌ fa11coa + ACP  (cytosol_0)
   Genes: kb|g.24951.CDS.4093 or kb|g.24951.CDS.1056 or kb|g.24951.CDS.1037 or kb|g.24951.CDS.1183 or kb|g.24951.CDS.4678

85. isoheptadecanoyl-glycerol-3-phosphate O-acyltransferase (rxn10205_c0), EC 2.3.1.15
   Glycerol-3-phosphate + fa11coa → CoA + 1-isoheptadecanoyl-sn-glycerol 3-phosphate  (cytosol_0)
   Genes: (kb|g.24951.CDS.4410) and (kb|g.24951.CDS.2565)

86. isoheptadecanoyl-1-acylglycerol-3-phosphate O-acyltransferase (rxn10214_c0), EC 2.3.1.51
   fa11coa + 1-isoheptadecanoyl-sn-glycerol 3-phosphate → CoA + H+ + 1,2-diisoheptadecanoyl-sn-glycerol 3-phosphate  (cytosol_0)
   Genes: kb|g.24951.CDS.1796

87. isoheptadecanoyl-Diacylglycerol kinase (rxn10253_c0), EC 2.7.1.107
   ATP + 1,2-Diisoheptadecanoyl-sn-glycerol ⇌ ADP + 1,2-diisoheptadecanoyl-sn-glycerol 3-phosphate  (cytosol_0)
   Genes: kb|g.24951.CDS.247

88. isoheptadecanoyl-phosphatidate cytidylyltransferase (rxn10220_c0), EC 2.7.7.41
   CTP + 1,2-diisoheptadecanoyl-sn-glycerol 3-phosphate ⇌ PPi + H+ + CDP-1,2-diisoheptadecanoylglycerol  (cytosol_0)
   Genes: kb|g.24951.CDS.1100

89. isoheptadecanoyl-CDPdiacylglycerol:sn-glycerol-3-phosphate 3-phosphatidyltransferase (rxn10259_c0), EC 2.7.8.5
   Glycerol-3-phosphate + CDP-1,2-diisoheptadecanoylglycerol ⇌ CMP + Diisoheptadecanoylphosphatidylglycerophosphate  (cytosol_0)
   Genes: kb|g.24951.CDS.4881

90. isoheptadecanoyl-Phosphatidylglycerophosphate phosphohydrolase (rxn10265_c0), EC 3.1.3.27
   Diisoheptadecanoylphosphatidylglycerophosphate + H2O → Phosphate + H+ + Diisoheptadecanoylphosphatidylglycerol  (cytosol_0)
   Genes: unknown gene

91. isoheptadecanoyl-cardiolipin synthase (rxn10337_c0)
   2 Diisoheptadecanoylphosphatidylglycerol → Isoheptadecanoylcardiolipin (B. subtilis) + Glycerol  (cytosol_0)
   Genes: unknown gene

92. isoheptadecanoyl-CDPdiacylglycerol-serine O-phosphatidyltransferase (rxn10226_c0), EC 2.7.8.8
   CDP-1,2-diisoheptadecanoylglycerol + L-Serine → CMP + 2 H+ + Diisoheptadecanoylphosphatidylserine  (cytosol_0)
   Genes: unknown gene

93. isoheptadecanoyl-phosphatidylserine decarboxylase (rxn10232_c0), EC 4.1.1.65
   Diisoheptadecanoylphosphatidylserine + 2 H+ → CO2 + Diisoheptadecanoylphosphatidylethanolamine  (cytosol_0)
   Genes: unknown gene

94. 3-methylbutanoyl-CoA:[acyl-carrier-protein] transferase (rxn05383_c0), EC 2.3.1.0
   Isovaleryl-CoA + ACP ⇌ CoA + H+ + isovaleryl-ACP  (cytosol_0)
   Genes: kb|g.24951.CDS.4093 or kb|g.24951.CDS.1056 or kb|g.24951.CDS.1037 or kb|g.24951.CDS.1183 or kb|g.24951.CDS.4678

95. 3-methylbutanoyl-ACP:malonyl-[acyl-carrier-protein] C-acyltransferase (decarboxylating) (rxn05384_c0), EC 2.3.1.0
   Malonyl-acyl-carrierprotein- + isovaleryl-ACP → CO2 + ACP + 5-methyl-3-oxo-hexanoyl-ACP  (cytosol_0)
   Genes: (kb|g.24951.CDS.2668 or kb|g.24951.CDS.1385) and (kb|g.24951.CDS.4448)

96. fatty-acyl-ACP synthase (n-C14:0ACP), mitochondrial (rxn09436_c0)
   H2O + Myristoyl-ACP + CO2 + 2 NADP + ACP → 2 H+ + 2 NADPH + Dodecanoyl-ACP + Malonyl-acyl-carrierprotein-  (cytosol_0)
   Genes: unknown gene

97. 1-tetradecanoyl-sn-glycerol 3-phosphate O-acyltransferase (n-C12:0) (rxn08083_c0), EC 2.3.1.51
   H+ + Dodecanoyl-ACP + 1-dodecanoyl-sn-glycerol 3-phosphate → ACP + 1,2-didodecanoyl-sn-glycerol 3-phosphate  (cytosol_0)
   Genes: kb|g.24951.CDS.1796

98. CDP-diacylglycerol synthetase (n-C12:0) (rxn08306_c0), EC 2.7.7.41
   CTP + 1,2-didodecanoyl-sn-glycerol 3-phosphate ⇌ PPi + H+ + CDP-1,2-didodecanoylglycerol  (cytosol_0)
   Genes: kb|g.24951.CDS.1100

99. Phosphatidylglycerol synthase (n-C12:0) (rxn09108_c0), EC 2.7.8.5
   Glycerol-3-phosphate + CDP-1,2-didodecanoylglycerol ⇌ CMP + Phosphatidylglycerophosphate didodecanoyl  (cytosol_0)
   Genes: kb|g.24951.CDS.4881

100. diacylglycerol kinase (n-C12:0) (rxn08294_c0), EC 2.7.1.107
   ATP + 1,2-Diacyl-sn-glycerol didodecanoyl ⇌ ADP + 1,2-didodecanoyl-sn-glycerol 3-phosphate  (cytosol_0)
   Genes: kb|g.24951.CDS.247

101. glycerol-3-phosphate acyltransferase (C12:0) (rxn08546_c0), EC 2.3.1.15
   Glycerol-3-phosphate + Dodecanoyl-ACP → ACP + 1-dodecanoyl-sn-glycerol 3-phosphate  (cytosol_0)
   Genes: (kb|g.24951.CDS.4410) and (kb|g.24951.CDS.2565)

102. 7-methyl-octanoyl-ACP:malonyl-[acyl-carrier-protein] C-acyltransferase (decarboxylating) (rxn05392_c0), EC 2.3.1.0
   Malonyl-acyl-carrierprotein- + 7-methyl-octanoyl-ACP → CO2 + ACP + 9-methyl-3-oxo-decanoyl-ACP  (cytosol_0)
   Genes: (kb|g.24951.CDS.1385 or kb|g.24951.CDS.2668) and (kb|g.24951.CDS.4448)

103. 9-methyl-3-oxo-decanoyl-ACP:NADP+ oxidoreductase (rxn05393_c0), EC 1.1.1.0
   NADPH + H+ + 9-methyl-3-oxo-decanoyl-ACP ⇌ NADP + 9-methyl-3-hydroxy-decanoyl-ACP  (cytosol_0)
   Genes: kb|g.24951.CDS.1761 or kb|g.24951.CDS.3847 or kb|g.24951.CDS.1929 or kb|g.24951.CDS.1795 or kb|g.24951.CDS.4404 or kb|g.24951.CDS.2608 or kb|g.24951.CDS.3046 or kb|g.24951.CDS.4312

104. 9-methyl-3-hydroxy-decanoyl-ACP hydro-lyase (rxn05394_c0), EC 4.2.1.0
   9-methyl-3-hydroxy-decanoyl-ACP → 9-methyl-trans-dec-2-enoyl-ACP + H2O  (cytosol_0)
   Genes: unknown gene

105. 9-methyl-trans-dec-2-enoyl-ACP:NAD+ oxidoreductase (A-specific) (rxn05441_c0), EC 1.3.1.0
   NADH + H+ + 9-methyl-trans-dec-2-enoyl-ACP → NAD + 9-methyl-decanoyl-ACP  (cytosol_0)
   Genes: kb|g.24951.CDS.4893

106. 9-methyl-decanoyl-ACP:malonyl-[acyl-carrier-protein] C-acyltransferase (decarboxylating) (rxn05396_c0), EC 2.3.1.0
   Malonyl-acyl-carrierprotein- + 9-methyl-decanoyl-ACP → CO2 + ACP + 11-methyl-3-oxo-dodecanoyl-ACP  (cytosol_0)
   Genes: (kb|g.24951.CDS.4448) and (kb|g.24951.CDS.1385 or kb|g.24951.CDS.2668)

107. 11-methyl-3-oxo-dodecanoyl-ACP:NADP+ oxidoreductase (rxn05397_c0), EC 1.1.1.0
   NADPH + H+ + 11-methyl-3-oxo-dodecanoyl-ACP ⇌ NADP + 11-methyl-3-hydroxy-dodecanoyl-ACP  (cytosol_0)
   Genes: kb|g.24951.CDS.1795 or kb|g.24951.CDS.1929 or kb|g.24951.CDS.4404 or kb|g.24951.CDS.2608 or kb|g.24951.CDS.4312 or kb|g.24951.CDS.3046 or kb|g.24951.CDS.1761 or kb|g.24951.CDS.3847